tunicamycin biosynthesis in an organism or community that the file does not name
Subsystem of MJR8396C (wtscott31/megasphaera-mjr8396c-gem), a genome-scale metabolic model of an organism or community that the file does not name. It holds 15 reactions and 1 gene.

reaction | equation | compartment | EC | gene rule | PMID
NAD+ phosphohydrolase | H2O + NAD -> 2 H+ + AMP + Nicotinamide ribonucleotide | cytosol | 3.6.1.23, 3.6.1.9 | KQ958206_1_115 | -
FAD nucleotidohydrolase | H2O + FAD -> 2 H+ + AMP + FMN | cytosol | 3.6.1.23, 3.6.1.9 | KQ958206_1_115 | -
UDP-glucose glucophosphohydrolase | H2O + UDP-glucose -> 2 H+ + UMP + Glucose-1-phosphate | cytosol | 3.6.1.23, 3.6.1.9 | KQ958206_1_115 | -
GTP diphosphohydrolase (diphosphate-forming) | H2O + GTP -> PPi + 2 H+ + GMP | cytosol | 3.6.1.23, 3.6.1.9 | KQ958206_1_115 | -
3'-phosphoadenylyl-sulfate sulfohydrolase | H2O + 3-phosphoadenylylsulfate -> 2 H+ + Adenosine 3-5-bisphosphate + Sulfate | cytosol | 3.6.1.23, 3.6.1.9 | KQ958206_1_115 | -
Uridine triphosphate pyrophosphohydrolase | H2O + UTP -> PPi + 2 H+ + UMP | cytosol | 3.6.1.23, 3.6.1.9 | KQ958206_1_115 | -
Inosine 5'-triphosphate pyrophosphohydrolase | H2O + ITP -> PPi + 2 H+ + IMP | cytosol | 3.6.1.23, 3.6.1.9 | KQ958206_1_115 | -
2'-Deoxyguanosine 5'-triphosphate diphosphohydrolase | H2O + dGTP -> PPi + 2 H+ + dGMP | cytosol | 3.6.1.23, 3.6.1.9 | KQ958206_1_115 | -
dUTP nucleotidohydrolase | H2O + dUTP -> PPi + 2 H+ + dUMP | cytosol | 3.6.1.23, 3.6.1.9 | KQ958206_1_115 | -
XTP pyrophosphohydrolase | H2O + XTP -> PPi + 2 H+ + XMP | cytosol | 3.6.1.23, 3.6.1.9 | KQ958206_1_115 | -
Deamino-NAD+ nucleotidohydrolase | H2O + Deamido-NAD -> 2 H+ + AMP + Nicotinate ribonucleotide | cytosol | 3.6.1.23, 3.6.1.9 | KQ958206_1_115 | -
Dephospho-CoA nucleotidohydrolase | H2O + Dephospho-CoA -> 2 H+ + AMP + Phosphopantetheine | cytosol | 3.6.1.23, 3.6.1.9 | KQ958206_1_115 | -
2'-Deoxyinosine-5'-triphosphate pyrophosphohydrolase | H2O + dITP -> PPi + 2 H+ + dIMP | cytosol | 3.6.1.23, 3.6.1.9 | KQ958206_1_115 | -
Dinucleotide nucleotidohydrolase | H2O + Dinucleotide -> 2 Mononucleotide | cytosol | 3.6.1.23, 3.6.1.9 | KQ958206_1_115 | -
inosine triphosphate pyrophosphatase | H2O + 6-Thioinosine-5'-triphosphate -> PPi + H+ + 6-Thioinosine 5'-monophosphate | cytosol | 3.6.1.23, 3.6.1.9 | KQ958206_1_115 | -